One subsystem of Full_Data_Base.xml (MarindeMasLab/THG_The-Human-GEM-protocol), a genome-scale metabolic model of an organism or community that the file does not name: 14 reactions and 6 genes.

- UDP-N-acetyl-alpha-D-glucosamine + (Gal)2 (GlcA)2 (GlcNAc)1 (Xyl)1 (Ser)1 (G00163) → UDP + (Gal)2 (GlcA)2 (GlcNAc)2 (Xyl)1 (Ser)1 (G00164) in the nucleus. R05936_nucleus (EC 2.4.1.224), encoded by EXTL2.
- UDP-N-acetyl-alpha-D-glucosamine + 3-beta-D-Glucuronosyl-3-beta-D-galactosyl-4-beta-D-galactosyl-O-beta-D-xylosylprotein → UDP + alpha-N-Acetyl-D-glucosaminyl-(1->4)-beta-D-glucuronosyl-(1->3)-beta-D-galactosyl-(1->3)-beta-D-galactosyl-(1->4)-beta-D-xylosylproteoglycan + H+ in the cytosol. R07397_cytosol (EC 2.4.1.223), encoded by A4GNT or EXT2 or EXTL2 or EXT1.
- UDP-glucuronate + alpha-N-Acetyl-D-glucosaminyl-(1->4)-beta-D-glucuronosyl-(1->3)-beta-D-galactosyl-(1->3)-beta-D-galactosyl-(1->4)-beta-D-xylosylproteoglycan → UDP + (Gal)2 (GlcA)2 (GlcNAc)1 (Xyl)1 (Ser)1 (G00163) in the cytosol. R05935_cytosol (EC 2.4.1.224), encoded by EXT2 or EXT1.
- UDP-N-acetyl-alpha-D-glucosamine + (Gal)2 (GlcA)2 (GlcNAc)1 (Xyl)1 (Ser)1 (G00163) → UDP + (Gal)2 (GlcA)2 (GlcNAc)2 (Xyl)1 (Ser)1 (G00164) in the cytosol. R05936_cytosol (EC 2.4.1.224), encoded by A4GNT or EXT2 or EXTL2 or EXT1.
- UDP-N-acetyl-alpha-D-glucosamine + 3-beta-D-Glucuronosyl-3-beta-D-galactosyl-4-beta-D-galactosyl-O-beta-D-xylosylprotein → UDP + alpha-N-Acetyl-D-glucosaminyl-(1->4)-beta-D-glucuronosyl-(1->3)-beta-D-galactosyl-(1->3)-beta-D-galactosyl-(1->4)-beta-D-xylosylproteoglycan + H+ in the nucleus. R07397_nucleus (EC 2.4.1.223), encoded by EXTL2.
- UDP-N-acetyl-alpha-D-glucosamine + 3-beta-D-Glucuronosyl-3-beta-D-galactosyl-4-beta-D-galactosyl-O-beta-D-xylosylprotein → UDP + alpha-N-Acetyl-D-glucosaminyl-(1->4)-beta-D-glucuronosyl-(1->3)-beta-D-galactosyl-(1->3)-beta-D-galactosyl-(1->4)-beta-D-xylosylproteoglycan + H+ in the Golgi apparatus. R07397_golgi apparatus (EC 2.4.1.223), encoded by EXT2 or EXTL1 or EXTL3 or EXT1.
- UDP-glucuronate + alpha-N-Acetyl-D-glucosaminyl-(1->4)-beta-D-glucuronosyl-(1->3)-beta-D-galactosyl-(1->3)-beta-D-galactosyl-(1->4)-beta-D-xylosylproteoglycan → UDP + (Gal)2 (GlcA)2 (GlcNAc)1 (Xyl)1 (Ser)1 (G00163) in the Golgi apparatus. R05935_golgi apparatus (EC 2.4.1.224), encoded by EXT2 or EXT1 or EXTL1.
- UDP-N-acetyl-alpha-D-glucosamine + (Gal)2 (GlcA)2 (GlcNAc)1 (Xyl)1 (Ser)1 (G00163) → UDP + (Gal)2 (GlcA)2 (GlcNAc)2 (Xyl)1 (Ser)1 (G00164) in the Golgi apparatus. R05936_golgi apparatus (EC 2.4.1.224), encoded by EXT2 or EXTL1 or EXTL3 or EXT1.
- UDP-N-acetyl-alpha-D-glucosamine + 3-beta-D-Glucuronosyl-3-beta-D-galactosyl-4-beta-D-galactosyl-O-beta-D-xylosylprotein → UDP + alpha-N-Acetyl-D-glucosaminyl-(1->4)-beta-D-glucuronosyl-(1->3)-beta-D-galactosyl-(1->3)-beta-D-galactosyl-(1->4)-beta-D-xylosylproteoglycan + H+ in the extracellular space. R07397_extracellular (EC 2.4.1.223), encoded by EXT2 or EXTL2.
- UDP-glucuronate + alpha-N-Acetyl-D-glucosaminyl-(1->4)-beta-D-glucuronosyl-(1->3)-beta-D-galactosyl-(1->3)-beta-D-galactosyl-(1->4)-beta-D-xylosylproteoglycan → UDP + (Gal)2 (GlcA)2 (GlcNAc)1 (Xyl)1 (Ser)1 (G00163) in the extracellular space. R05935_extracellular (EC 2.4.1.224), encoded by EXT2.
- UDP-N-acetyl-alpha-D-glucosamine + (Gal)2 (GlcA)2 (GlcNAc)1 (Xyl)1 (Ser)1 (G00163) → UDP + (Gal)2 (GlcA)2 (GlcNAc)2 (Xyl)1 (Ser)1 (G00164) in the extracellular space. R05936_extracellular (EC 2.4.1.224), encoded by EXT2 or EXTL2.
- UDP-N-acetyl-alpha-D-glucosamine + 3-beta-D-Glucuronosyl-3-beta-D-galactosyl-4-beta-D-galactosyl-O-beta-D-xylosylprotein → UDP + alpha-N-Acetyl-D-glucosaminyl-(1->4)-beta-D-glucuronosyl-(1->3)-beta-D-galactosyl-(1->3)-beta-D-galactosyl-(1->4)-beta-D-xylosylproteoglycan + H+ in the endoplasmic reticulum. R07397_endoplasmic reticulum (EC 2.4.1.223), encoded by EXT2 or EXT1 or EXTL3 or EXTL2 or EXTL1.
- UDP-glucuronate + alpha-N-Acetyl-D-glucosaminyl-(1->4)-beta-D-glucuronosyl-(1->3)-beta-D-galactosyl-(1->3)-beta-D-galactosyl-(1->4)-beta-D-xylosylproteoglycan → UDP + (Gal)2 (GlcA)2 (GlcNAc)1 (Xyl)1 (Ser)1 (G00163) in the endoplasmic reticulum. R05935_endoplasmic reticulum (EC 2.4.1.224), encoded by EXT2 or EXT1 or EXTL1.
- UDP-N-acetyl-alpha-D-glucosamine + (Gal)2 (GlcA)2 (GlcNAc)1 (Xyl)1 (Ser)1 (G00163) → UDP + (Gal)2 (GlcA)2 (GlcNAc)2 (Xyl)1 (Ser)1 (G00164) in the endoplasmic reticulum. R05936_endoplasmic reticulum (EC 2.4.1.224), encoded by EXT2 or EXT1 or EXTL3 or EXTL2 or EXTL1.

Genes: A4GNT, EXT2, EXTL2, EXT1, EXTL1, EXTL3

Subsystem: Glycosaminoglycan biosynthesis - heparan sulfate / heparin